Cardiolipin Biosynthesis CL(i-12:0/i-18:0/a-17:0/i-24:0)[rac] (PW480764)

Organism: Homo sapiens
Category: Metabolic

Description:
Cardiolipin (CL) is an important component of the inner mitochondrial membrane where it constitutes about 20% of the total lipid composition. It is essential for the optimal function of numerous enzymes that are involved in mitochondrial energy metabolism (Wikipedia). Cardiolipin biosynthesis occurs mainly in the mitochondria, but there also exists an alternative synthesis route for CDP-diacylglycerol that takes place in the endoplasmic reticulum. This second route may supplement this pathway. All membrane-localized enzymes are coloured dark green in the image. First, dihydroxyacetone phosphate (or glycerone phosphate) from glycolysis is used by the cytosolic enzyme glycerol-3-phosphate dehydrogenase [NAD(+)] to synthesize sn-glycerol 3-phosphate. Second, the mitochondrial outer membrane enzyme glycerol-3-phosphate acyltransferase esterifies an acyl-group to the sn-1 position of sn-glycerol 3-phosphate to form 1-acyl-sn-glycerol 3-phosphate (lysophosphatidic acid or LPA). Third, the enzyme 1-acyl-sn-glycerol-3-phosphate acyltransferase converts LPA into phosphatidic acid (PA or 1,2-diacyl-sn-glycerol 3-phosphate) by esterifying an acyl-group to the sn-2 position of the glycerol backbone. PA is then transferred to the inner mitochondrial membrane to continue cardiolipin synthesis. Fourth, magnesium-dependent phosphatidate cytidylyltransferase catalyzes the conversion of PA into CDP-diacylglycerol. Fifth, CDP-diacylglycerol--glycerol-3-phosphate 3-phosphatidyltransferase synthesizes phosphatidylglycerophosphate (PGP). Sixth, phosphatidylglycerophosphatase and protein-tyrosine phosphatase dephosphorylates PGP to form phosphatidylglycerol (PG). Last, cardiolipin synthase catalyzes the synthesis of cardiolipin by transferring a phosphatidyl group from a second CDP-diacylglycerol to PG. It requires a divalent metal cation cofactor.

Proteins:
Glycerol-3-phosphate dehydrogenase [NAD(+)], cytoplasmic (GPD1, P21695); 1-Acyl-sn-glycerol-3-phosphate acyltransferase epsilon (AGPAT5, Q9NUQ2); Phosphatidate cytidylyltransferase 2 (CDS2, O95674); CDP-diacylglycerol--glycerol-3-phosphate 3-phosphatidyltransferase, mitochondrial (PGS1, Q32NB8); Phosphatidylglycerophosphatase and protein-tyrosine phosphatase 1 (PTPMT1, Q8WUK0); Cardiolipin synthase (CRLS1, Q9UJA2); Glycerol-3-phosphate acyltransferase

Genes in the diagram:
GPAM

Metabolites:
CDP-DG(a-17:0/i-24:0); CDP-DG(i-12:0/i-18:0); Coenzyme A; Cytidine monophosphate; Cytidine triphosphate; Dihydroxyacetone phosphate; Glycerol 3-phosphate; Hydrogen Ion; Isododecanoyl-CoA; Isooctadecanoyl-CoA; LysoPA(i-12:0/0:0); NAD; NADH; PA(i-12:0/i-18:0); PG(16:0/16:0); PGP(i-12:0/i-18:0); Phosphate; Pyrophosphate; Water

Reactions among these elements:
1. Dihydroxyacetone phosphate + NADH => Glycerol 3-phosphate + NAD; catalysed by Glycerol-3-phosphate dehydrogenase [NAD(+)], cytoplasmic (GPD1)
2. Isododecanoyl-CoA + Glycerol 3-phosphate => Coenzyme A + LysoPA(i-12:0/0:0); catalysed by Glycerol-3-phosphate acyltransferase (GPAM)
3. LysoPA(i-12:0/0:0) + Isooctadecanoyl-CoA => PA(i-12:0/i-18:0) + Coenzyme A; catalysed by 1-Acyl-sn-glycerol-3-phosphate acyltransferase epsilon (AGPAT5)
4. Cytidine triphosphate + PA(i-12:0/i-18:0) => Pyrophosphate + CDP-DG(i-12:0/i-18:0); catalysed by Phosphatidate cytidylyltransferase 2 (CDS2)
5. CDP-DG(i-12:0/i-18:0) + Glycerol 3-phosphate => PGP(i-12:0/i-18:0) + Cytidine monophosphate; catalysed by CDP-diacylglycerol--glycerol-3-phosphate 3-phosphatidyltransferase, mitochondrial (PGS1)

References:
PMID 16678169, PMID 21173190, PMID 22409430, PMID 16460752